PV4_base (Unsaif/metabolic_modelling_advancements): Transport, Outer Membrane Porin
Organism: an organism or community that the file does not name
187 reactions and 8 genes.
The model file names no subsystems; reactions are grouped by the subsystem or pathway that their identifiers have in BiGG, VMH, KEGG or MetaCyc, so a group may be only a fragment of its pathway.

- 2',3'-Cyclic AMP [extracellular space] <-> 2',3'-Cyclic AMP [periplasm]. 23cAMP transport via diffusion (extracellular to periplasm), encoded by WP_011866080.1 or WP_011866278.1.
- 2',3'-Cyclic CMP [extracellular space] <-> 2',3'-Cyclic CMP [periplasm]. 23cCMP transport via diffusion (extracellular to periplasm), encoded by WP_011866080.1 or WP_011866278.1.
- 2',3'-Cyclic GMP [extracellular space] <-> 2',3'-Cyclic GMP [periplasm]. 23cGMP transport via diffusion (extracellular to periplasm), encoded by WP_011866080.1 or WP_011866278.1.
- 2',3'-Cyclic UMP [extracellular space] <-> 2',3'-Cyclic UMP [periplasm]. 23cUMP transport via diffusion (extracellular to periplasm), encoded by WP_011866080.1 or WP_011866278.1.
- D-Glycerate 2-phosphate [extracellular space] <-> D-Glycerate 2-phosphate [periplasm]. D Glycerate 2 phosphate transport via diffusion extracellular to periplasm, encoded by WP_011865227.1 or WP_011866080.1 or WP_011866278.1.
- 3,4-Dihydroxyphenylacetaldehyde [extracellular space] <-> 3,4-Dihydroxyphenylacetaldehyde [periplasm]. Dihydroxyphenylacetaldehyde transport via diffusion (extracellular to periplasm), encoded by WP_011866080.1 or WP_011866278.1.
- 3'-AMP [extracellular space] <-> 3'-AMP [periplasm]. 3AMP transport via diffusion (extracellular to periplasm), encoded by WP_011866080.1 or WP_011866278.1.
- 3'-cmp [extracellular space] <-> 3'-cmp [periplasm]. 3CMP transport via diffusion (extracellular to periplasm), encoded by WP_011866080.1 or WP_011866278.1.
- 3'-GMP [extracellular space] <-> 3'-GMP [periplasm]. 3GMP transport via diffusion (extracellular to periplasm), encoded by WP_011866080.1 or WP_011866278.1.
- 3 Hydroxyphenylacetic acid [extracellular space] <-> 3 Hydroxyphenylacetic acid [periplasm]. 3 hydroxyphenylacetic acid transport via diffusion extracellular to periplasm, encoded by WP_011865227.1 or WP_011866080.1 or WP_011866278.1.
- L-alanine-D-glutamate-meso-2,6-diaminoheptanedioate [extracellular space] <-> L-alanine-D-glutamate-meso-2,6-diaminoheptanedioate [periplasm]. LalaDgluMdap (tripeptide) transport via diffusion (extracellular to periplasm), encoded by WP_011866080.1 or WP_011866278.1.
- 3-Phospho-D-glycerate [extracellular space] <-> 3-Phospho-D-glycerate [periplasm]. 3 Phospho D glycerate transport via diffusion extracellular to periplasm, encoded by WP_011865227.1 or WP_011866080.1 or WP_011866278.1.
- 3'-UMP [extracellular space] <-> 3'-UMP [periplasm]. 3UMP transport via diffusion (extracellular to periplasm), encoded by WP_011866080.1 or WP_011866278.1.
- L-alanine-D-glutamate-meso-2,6-diaminoheptanedioate-D-alanine [extracellular space] <-> L-alanine-D-glutamate-meso-2,6-diaminoheptanedioate-D-alanine [periplasm]. LalaDgluMdapDala (pentapeptide) transport via diffusion (extracellular to periplasm), encoded by WP_011866080.1 or WP_011866278.1.
- 5-Methylthio-D-ribose [extracellular space] <-> 5-Methylthio-D-ribose [periplasm]. 5-Methylthio-D-ribose transport via proton diffusion (extracellular to periplasm), encoded by WP_011866080.1 or WP_011866278.1.
- 4-Aminobutanoate [extracellular space] <-> 4-Aminobutanoate [periplasm]. 4-aminobutyrate transport via diffusion (extracellular to periplasm), encoded by WP_011866080.1 or WP_011866278.1.
- Acetoacetate [extracellular space] <-> Acetoacetate [periplasm]. Acetoacetate transport via diffusion (extracellular to periplasm), encoded by WP_011866080.1 or WP_011866278.1.
- Acetaldehyde [extracellular space] <-> Acetaldehyde [periplasm]. Acetaldehyde transport via diffusion (extracellular to periplasm), encoded by WP_011866080.1 or WP_011866278.1.
- N-Acetyl-D-galactosamine 1-phosphate [extracellular space] <-> N-Acetyl-D-galactosamine 1-phosphate [periplasm]. N-acetyl-D-galactosamine 1-phosphate transport via diffusion (extracellular to periplasm), encoded by WP_011866080.1 or WP_011866278.1.
- N-Acetyl-D-glucosamine 1-phosphate [extracellular space] <-> N-Acetyl-D-glucosamine 1-phosphate [periplasm]. N-acetyl-D-glucosamine 1-phosphate transport via diffusion (extracellular to periplasm), encoded by WP_011866080.1 or WP_011866278.1.
- N-Acetyl-D-glucosamine [extracellular space] <-> N-Acetyl-D-glucosamine [periplasm]. N-Acetyl-D-glucosamine transport via diffusion (extracellular to periplasm), encoded by WP_011866080.1 or WP_011866278.1.
- Cis-Aconitate [extracellular space] <-> Cis-Aconitate [periplasm]. Cisaconitat transport via diffusion extracellular to periplasm, encoded by WP_011865227.1 or WP_011866080.1 or WP_011866278.1.
- O-Acetyl-L-serine [extracellular space] <-> O-Acetyl-L-serine [periplasm]. O-Acetyl-L-serine transport via diffusion (extracellular to periplasm), encoded by WP_011866080.1 or WP_011866278.1.
- Acetate [extracellular space] <-> Acetate [periplasm]. Acetate transport via diffusion (extracellular to periplasm), encoded by WP_011864713.1 or WP_011865590.1 or WP_011866080.1 or WP_011866278.1.
- Adenine [extracellular space] <-> Adenine [periplasm]. Adenine transport via diffusion (extracellular to periplasm), encoded by WP_011866080.1 or WP_011866278.1.
- Agmatine [extracellular space] <-> Agmatine [periplasm]. Agmatine transport via diffusion (extracellular to periplasm), encoded by WP_011866080.1 or WP_011866278.1.
- D-Alanyl-D-alanine [extracellular space] <-> D-Alanyl-D-alanine [periplasm]. D-alanyl-D-alanine (DalaDala) transport via diffusion (extracellular to periplasm), encoded by WP_011866080.1 or WP_011866278.1.
- L-Alanine [extracellular space] <-> L-Alanine [periplasm]. L-alanine transport via diffusion (extracellular to periplasm), encoded by WP_011866080.1 or WP_011866278.1.
- AMP [extracellular space] <-> AMP [periplasm]. AMP transport via diffusion (extracellular to periplasm), encoded by WP_011866080.1 or WP_011866278.1.
- N-Acetyl-D-glucosamine(anhydrous)N-Acetylmuramic acid [extracellular space] <-> N-Acetyl-D-glucosamine(anhydrous)N-Acetylmuramic acid [periplasm]. GlcNAc-anhMurNAc transport via diffusion (extracellular to periplasm), encoded by WP_011866080.1 or WP_011866278.1.
- L-Arabinose [extracellular space] <-> L-Arabinose [periplasm]. L-arabinose transport via diffusion (extracellular to periplasm), encoded by WP_011866080.1 or WP_011866278.1.
- L-Arginine [extracellular space] <-> L-Arginine [periplasm]. L-arginine transport via diffusion (extracellular to periplasm), encoded by WP_011866080.1 or WP_011866278.1.
- L-Asparagine [extracellular space] <-> L-Asparagine [periplasm]. L-asparagine transport via diffusion (extracellular to periplasm), encoded by WP_011866080.1 or WP_011866278.1.
- Arsenite [extracellular space] <-> Arsenite [periplasm]. Arsenite transport via diffusion (extracellular to periplasm), encoded by WP_011866080.1 or WP_011866278.1.
- L-Aspartate [extracellular space] <-> L-Aspartate [periplasm]. L-aspartate transport via diffusion (extracellular to periplasm), encoded by WP_011866080.1 or WP_011866278.1.
- Butyrate (n-C4:0) [extracellular space] <-> Butyrate (n-C4:0) [periplasm]. Butyrate transport via diffusion (extracellular to periplasm), encoded by WP_011864713.1 or WP_011865590.1 or WP_011866080.1 or WP_011866278.1.
- Calcium [extracellular space] <-> Calcium [periplasm]. Calcium (Ca+2) transport via diffusion (extracellular to periplasm) (EC 3.6.3.8), encoded by WP_011864713.1 or WP_011865590.1 or WP_011866080.1 or WP_011866278.1.
- Cadmium [extracellular space] <-> Cadmium [periplasm]. Cadmium (Cd+2) transport via diffusion (extracellular to periplasm), encoded by WP_011864713.1 or WP_011865590.1 or WP_011866080.1 or WP_011866278.1.
- Cys-Gly [extracellular space] <-> Cys-Gly [periplasm]. L-Cysteinylglycine transport via diffusion (extracellular to periplasm), encoded by WP_011866080.1 or WP_011866278.1.
- Choline [extracellular space] <-> Choline [periplasm]. Choline transport via diffusion (extracellular to periplasm), encoded by WP_011866080.1 or WP_011866278.1.
- N,N'-diacetylchitobiose [extracellular space] <-> N,N'-diacetylchitobiose [periplasm]. Chitobiose transport via diffusion (extracellular to periplasm), encoded by WP_011866080.1 or WP_011866278.1.
- Cellobiose [extracellular space] <-> Cellobiose [periplasm]. Cellobiose transport transport via diffusion extracellular to periplasm, encoded by WP_011865227.1 or WP_011866080.1 or WP_011866278.1.
- Cellobiose [periplasm] -> Cellobiose [cytosol]. Cellobiose transport via permease, no gene assigned.
- Chloride [extracellular space] <-> Chloride [periplasm]. Chloride (Cl-1) transport via diffusion (extracellular to periplasm), encoded by WP_011864713.1 or WP_011865590.1 or WP_011866080.1 or WP_011866278.1.
- CMP [extracellular space] <-> CMP [periplasm]. CMP transport via diffusion (extracellular to periplasm), encoded by WP_011866080.1 or WP_011866278.1.
- Chloramphenicol [extracellular space] <-> Chloramphenicol [periplasm]. Chloramphenicol transport via diffusion (extracellular to periplasm), encoded by WP_011866080.1 or WP_011866278.1.
- CO2 [extracellular space] <-> CO2 [periplasm]. CO2 transport via diffusion (extracellular to periplasm), encoded by WP_011864713.1 or WP_011865590.1 or WP_011866080.1 or WP_011866278.1.
- Co2+ [extracellular space] <-> Co2+ [periplasm]. Cobalt (Co+2) transport via diffusion (extracellular to periplasm), encoded by WP_011864713.1 or WP_011865590.1 or WP_011866080.1 or WP_011866278.1.
- L-Carnitine [extracellular space] <-> L-Carnitine [periplasm]. L-carnitine transport via diffusion (extracellular to periplasm), encoded by WP_011866080.1 or WP_011866278.1.
- Cu2+ [extracellular space] <-> Cu2+ [periplasm]. Copper (Cu+2) transport via diffusion (extracellular to periplasm), encoded by WP_011864713.1 or WP_011865590.1 or WP_011866080.1 or WP_011866278.1.
- Cu+ [extracellular space] <-> Cu+ [periplasm]. Copper (Cu+1) transport via diffusion (extracellular to periplasm), encoded by WP_011864713.1 or WP_011865590.1 or WP_011866080.1 or WP_011866278.1.
- Hydrogen cyanide [extracellular space] <-> Hydrogen cyanide [periplasm]. Cyanide transport via diffusion (extracellular to periplasm), encoded by WP_011866080.1 or WP_011866278.1.
- L-Cysteine [extracellular space] <-> L-Cysteine [periplasm]. L-cysteine transport via diffusion (extracellular to periplasm), encoded by WP_011866080.1 or WP_011866278.1.
- Cytidine [extracellular space] <-> Cytidine [periplasm]. Cytidine transport via diffusion (extracellular to periplasm), encoded by WP_011866080.1 or WP_011866278.1.
- D-Alanine [extracellular space] <-> D-Alanine [periplasm]. D-Alanine transport via diffusion (extracellular to periplasm), encoded by WP_011866080.1 or WP_011866278.1.
- DAMP [extracellular space] <-> DAMP [periplasm]. DAMP transport via diffusion (extracellular to periplasm), encoded by WP_011866080.1 or WP_011866278.1.
- D Arabinose [extracellular space] <-> D Arabinose [periplasm]. D-arabinose transport via diffusion (extracellular to periplasm), encoded by WP_011865227.1 or WP_011866080.1 or WP_011866278.1.
- Decanoate (n-C10:0) [extracellular space] <-> Decanoate (n-C10:0) [periplasm]. Decanoate transport via diffusion (extracellular to periplasm), encoded by WP_011866080.1 or WP_011866278.1.
- DCMP [extracellular space] <-> DCMP [periplasm]. DCMP transport via diffusion (extracellular to periplasm), encoded by WP_011866080.1 or WP_011866278.1.
- DGMP [extracellular space] <-> DGMP [periplasm]. DGMP transport via diffusion (extracellular to periplasm), encoded by WP_011866080.1 or WP_011866278.1.
- Deoxyguanosine [extracellular space] <-> Deoxyguanosine [periplasm]. Deoxyguanosine transport via diffusion (extracellular to periplasm), encoded by WP_011866080.1 or WP_011866278.1.
- Dihydroxyacetone [extracellular space] <-> Dihydroxyacetone [periplasm]. Dihydroxyacetone transport via diffusion (extracellular to periplasm), encoded by WP_011866080.1 or WP_011866278.1.
- DIMP [extracellular space] <-> DIMP [periplasm]. DIMP transport via diffusion (extracellular to periplasm), encoded by WP_011866080.1 or WP_011866278.1.
- Deoxyinosine [extracellular space] <-> Deoxyinosine [periplasm]. Deoxyinosine transport via diffusion (extracellular to periplasm), encoded by WP_011866080.1 or WP_011866278.1.
- Dimethyl sulfoxide [extracellular space] <-> Dimethyl sulfoxide [periplasm]. Dimethyl sulfoxide transport via diffusion (extracellular to periplasm), encoded by WP_011866080.1 or WP_011866278.1.
- Dimethyl sulfide [extracellular space] <-> Dimethyl sulfide [periplasm]. Dimethyl sulfide transport via diffusion (extracellular to periplasm), encoded by WP_011866080.1 or WP_011866278.1.
- Dopamine [extracellular space] <-> Dopamine [periplasm]. Dopamine transport via diffusion (extracellular to periplasm), encoded by WP_011866080.1 or WP_011866278.1.
- Doxorubicin [extracellular space] <-> Doxorubicin [periplasm]. Doxorubicin transport via diffusion (extracellular to periplasm), encoded by WP_011866080.1 or WP_011866278.1.
- Deoxyribose [extracellular space] <-> Deoxyribose [periplasm]. Deoxyribose transport via diffusion extracellular to periplasm, encoded by WP_011865227.1 or WP_011866080.1 or WP_011866278.1.
- DTMP [extracellular space] <-> DTMP [periplasm]. DTMP transport via diffusion (extracellular to periplasm), encoded by WP_011866080.1 or WP_011866278.1.
- DUMP [extracellular space] <-> DUMP [periplasm]. DUMP transport via diffusion (extracellular to periplasm), encoded by WP_011866080.1 or WP_011866278.1.
- Ethanol [extracellular space] <-> Ethanol [periplasm]. Ethanol transport via diffusion (extracellular to periplasm), encoded by WP_011864713.1 or WP_011865590.1 or WP_011866080.1 or WP_011866278.1.
- Formaldehyde [extracellular space] <-> Formaldehyde [periplasm]. Formaldehyde transport via diffusion (extracellular to periplasm), encoded by WP_011866080.1 or WP_011866278.1.
- Fe2+ [extracellular space] <-> Fe2+ [periplasm]. Iron (II) transport via diffusion (extracellular to periplasm), encoded by WP_011864713.1 or WP_011865590.1 or WP_011866080.1 or WP_011866278.1.
- Fe3+ [extracellular space] <-> Fe3+ [periplasm]. Iron (III) transport via diffusion (extracellular to periplasm), encoded by WP_011864713.1 or WP_011865590.1 or WP_011866080.1 or WP_011866278.1.
- Formamide [extracellular space] <-> Formamide [periplasm]. Formamide transport via diffusion extracellular to periplasm, encoded by WP_011865227.1 or WP_011866080.1 or WP_011866278.1.
- Formate [extracellular space] <-> Formate [periplasm]. Formate transport via diffusion (extracellular to periplasm), encoded by WP_011864713.1 or WP_011865590.1 or WP_011866080.1 or WP_011866278.1.
- D-Fructose [extracellular space] <-> D-Fructose [periplasm]. D-fructose transport via diffusion (extracellular to periplasm), encoded by WP_011866080.1 or WP_011866278.1.
- Fumarate [extracellular space] <-> Fumarate [periplasm]. Fumarate transport via diffusion (extracellular to periplasm), encoded by WP_011866080.1 or WP_011866278.1.
- Fusidic acid [extracellular space] <-> Fusidic acid [periplasm]. Fusidic acid transport via diffusion (extracellular to periplasm), encoded by WP_011866080.1 or WP_011866278.1.
- D-Glucose 1-phosphate [extracellular space] <-> D-Glucose 1-phosphate [periplasm]. D-glucose 1-phosphate transport via diffusion, encoded by WP_011866080.1 or WP_011866278.1.
- Sn-Glycero-3-phosphocholine [extracellular space] <-> Sn-Glycero-3-phosphocholine [periplasm]. Glycero-3-phosphocholine transport via diffusion (extracellular to periplasm), encoded by WP_011866080.1 or WP_011866278.1.
- Sn-Glycero-3-phosphoethanolamine [extracellular space] <-> Sn-Glycero-3-phosphoethanolamine [periplasm]. Glycero-3-phosphoethanolamine transport via diffusion (extracellular to periplasm), encoded by WP_011866080.1 or WP_011866278.1.
- Glycerophosphoglycerol [extracellular space] <-> Glycerophosphoglycerol [periplasm]. Glycerophoglycerol transport via diffusion (extracellular to periplasm), encoded by WP_011866080.1 or WP_011866278.1.
- Sn-Glycero-3-phospho-1-inositol [extracellular space] <-> Sn-Glycero-3-phospho-1-inositol [periplasm]. Glycero-3-phospho-1-inositol transport via diffusion (extracellular to periplasm), encoded by WP_011866080.1 or WP_011866278.1.
- Glycerophosphoserine [extracellular space] <-> Glycerophosphoserine [periplasm]. Glycerophosphserine transport via diffusion (extracellular to periplasm), encoded by WP_011866080.1 or WP_011866278.1.
- Alpha-D-Galactose 1-phosphate [extracellular space] <-> Alpha-D-Galactose 1-phosphate [periplasm]. D-galactose 1-phosphate transport via diffusion (extracellular to periplasm), encoded by WP_011866080.1 or WP_011866278.1.
- Beta D-Galactose [extracellular space] <-> Beta D-Galactose [periplasm]. Beta D-galactose transport via diffusion (extracellular to periplasm), encoded by WP_011866080.1 or WP_011866278.1.
- D-Galactose [extracellular space] <-> D-Galactose [periplasm]. D-galactose transport via diffusion (extracellular to periplasm), encoded by WP_011866080.1 or WP_011866278.1.
- Gamma-butyrobetaine [extracellular space] <-> Gamma-butyrobetaine [periplasm]. Gamma-butyrobetaine transport via diffusion (extracellular to periplasm), encoded by WP_011866080.1 or WP_011866278.1.
- D-Gluconate [extracellular space] <-> D-Gluconate [periplasm]. D-gluconate transport via diffusion (extracellular to periplasm), encoded by WP_011866080.1 or WP_011866278.1.
- D-Glucose [extracellular space] <-> D-Glucose [periplasm]. Glucose transport via diffusion (extracellular to periplasm), encoded by WP_011866080.1 or WP_011866278.1.
- D-Glucuronate 1-phosphate [extracellular space] <-> D-Glucuronate 1-phosphate [periplasm]. D-glucuronate 1-phosphate transport via diffusion (extracellular to periplasm), encoded by WP_011866080.1 or WP_011866278.1.
- D-Glucuronate [extracellular space] <-> D-Glucuronate [periplasm]. D-glucuronat transport via diffusion (extracellular to periplasm), encoded by WP_011864713.1 or WP_011865590.1 or WP_011866080.1 or WP_011866278.1.
- L-Glutamine [extracellular space] <-> L-Glutamine [periplasm]. L-glutamine transport via diffusion (extracellular to periplasm), encoded by WP_011866080.1 or WP_011866278.1.
- L-Glutamate [extracellular space] <-> L-Glutamate [periplasm]. L-glutamate transport via diffusion (extracellular to periplasm), encoded by WP_011866080.1 or WP_011866278.1.
- Glycine betaine [extracellular space] <-> Glycine betaine [periplasm]. Glycine betaine transport via diffusion (extracellular to periplasm), encoded by WP_011866080.1 or WP_011866278.1.
- Glycerol 2-phosphate [extracellular space] <-> Glycerol 2-phosphate [periplasm]. Glycerol-2-phosphate transport via diffusion (extracellular to periplasm), encoded by WP_011866080.1 or WP_011866278.1.
- Glycerol 3-phosphate [extracellular space] <-> Glycerol 3-phosphate [periplasm]. Glycerol-3-phosphate transport via diffusion (extracellular to periplasm), encoded by WP_011866080.1 or WP_011866278.1.
- Glycolate [extracellular space] <-> Glycolate [periplasm]. Glycolate transport via diffusion (extracellular to periplasm), encoded by WP_011866080.1 or WP_011866278.1.
- Glycerol [extracellular space] <-> Glycerol [periplasm]. Glycerol transport via diffusion (extracellular to periplasm), encoded by WP_011864713.1 or WP_011865590.1 or WP_011866080.1 or WP_011866278.1.
- Glycine [extracellular space] <-> Glycine [periplasm]. Glycine transport via diffusion (extracellular to periplasm), encoded by WP_011866080.1 or WP_011866278.1.
- GMP [extracellular space] <-> GMP [periplasm]. GMP transport via diffusion (extracellular to periplasm), encoded by WP_011866080.1 or WP_011866278.1.
- Guanosine [extracellular space] <-> Guanosine [periplasm]. Guanosine transport via diffusion (extracellular to periplasm), encoded by WP_011866080.1 or WP_011866278.1.
- Reduced glutathione [extracellular space] <-> Reduced glutathione [periplasm]. Glutathione transport via diffusion (extracellular to periplasm), encoded by WP_011866080.1 or WP_011866278.1.
- Hydrogen peroxide [extracellular space] <-> Hydrogen peroxide [periplasm]. Hydrogen peroxide transport via diffusion (external), encoded by WP_011866080.1 or WP_011866278.1.
- H2O [extracellular space] <-> H2O [periplasm]. H2O transport via diffusion (extracellular to periplasm), encoded by WP_011864713.1 or WP_011864894.1 or WP_011865327.1 or WP_011865590.1 or WP_011866080.1 or WP_011866278.1 (can also be spontaneous).
- Hydrogen sulfide [extracellular space] <-> Hydrogen sulfide [periplasm]. H2s transport via diffusion (extracellular to periplasm), encoded by WP_011866080.1 or WP_011866278.1.
- H2 [extracellular space] <-> H2 [periplasm]. Hydrogen transport via diffusion (extracellular to periplasm), encoded by WP_011864713.1 or WP_011865590.1 or WP_011866080.1 or WP_011866278.1.
- Hg2+ [extracellular space] <-> Hg2+ [periplasm]. Mercury (Hg+2) transport via diffusion (extracellular to periplasm), encoded by WP_011866080.1 or WP_011866278.1.
- L-Histidine [extracellular space] <-> L-Histidine [periplasm]. L-histidine transport via diffusion (extracellular to periplasm), encoded by WP_011866080.1 or WP_011866278.1.
- L-Homoserine [extracellular space] <-> L-Homoserine [periplasm]. L-homoserine transport via diffusion (extracellular to periplasm), encoded by WP_011866080.1 or WP_011866278.1.
- H+ [extracellular space] <-> H+ [periplasm]. Proton transport via diffusion (extracellular to periplasm), encoded by WP_011864713.1 or WP_011865590.1 or WP_011866080.1 or WP_011866278.1.
- Hexanoate (n-C6:0) [extracellular space] <-> Hexanoate (n-C6:0) [periplasm]. Hexanoate transport via diffusion (extracellular to periplasm), encoded by WP_011866080.1 or WP_011866278.1.
- Hypoxanthine [extracellular space] <-> Hypoxanthine [periplasm]. Hypoxanthine transport via diffusion (extracellular to periplasm), encoded by WP_011864713.1 or WP_011865590.1 or WP_011866080.1 or WP_011866278.1.
- Isocitrate [extracellular space] <-> Isocitrate [periplasm]. Citrate transport via diffusion extracellular to periplasm, encoded by WP_011865227.1 or WP_011866080.1 or WP_011866278.1.
- L-Isoleucine [extracellular space] <-> L-Isoleucine [periplasm]. L-isoleucine transport via diffusion (extracellular to periplasm), encoded by WP_011864713.1 or WP_011865590.1 or WP_011866080.1 or WP_011866278.1.
- IMP [extracellular space] <-> IMP [periplasm]. IMP transport via diffusion (extracellular to periplasm), encoded by WP_011866080.1 or WP_011866278.1.
- Indole [extracellular space] <-> Indole [periplasm]. Indole transport via diffusion (extracellular to periplasm), encoded by WP_011866080.1 or WP_011866278.1.
- Myo-Inositol [extracellular space] <-> Myo-Inositol [periplasm]. Inositol transport via diffusion (extracellular to periplasm), encoded by WP_011866080.1 or WP_011866278.1.
- Potassium [extracellular space] <-> Potassium [periplasm]. Potassium transport via diffusion (extracellular to periplasm), encoded by WP_011864713.1 or WP_011865590.1 or WP_011866080.1 or WP_011866278.1.
- L-alanine-D-glutamate [extracellular space] <-> L-alanine-D-glutamate [periplasm]. L-alanyl-D-glutamate transport via diffusion (extracellular to periplasm), encoded by WP_011866080.1 or WP_011866278.1.
- L-alanine-L-glutamate [extracellular space] <-> L-alanine-L-glutamate [periplasm]. L-alanyl-L-glutamate transport via diffusion (extracellular to periplasm), encoded by WP_011866080.1 or WP_011866278.1.
- Lactose [extracellular space] <-> Lactose [periplasm]. Lactose transport via diffusion (extracellular to periplasm), encoded by WP_011866080.1 or WP_011866278.1.
- L-Leucine [extracellular space] <-> L-Leucine [periplasm]. L-leucine transport via diffusion (extracellular to periplasm), encoded by WP_011864713.1 or WP_011865590.1 or WP_011866080.1 or WP_011866278.1.
- L-Lysine [extracellular space] <-> L-Lysine [periplasm]. L-lysine transport via diffusion (extracellular to periplasm), encoded by WP_011864713.1 or WP_011865590.1 or WP_011866080.1 or WP_011866278.1.
- L-Malate [extracellular space] <-> L-Malate [periplasm]. Malate transport via diffusion (extracellular to periplasm), encoded by WP_011866080.1 or WP_011866278.1.
- Melibiose [extracellular space] <-> Melibiose [periplasm]. Melibiose transport via diffusion (extracellular to periplasm), encoded by WP_011866080.1 or WP_011866278.1.
- Methanol [extracellular space] <-> Methanol [periplasm]. Methanol transport via diffusion (extracellular to periplasm), encoded by WP_011864713.1 or WP_011865590.1 or WP_011866080.1 or WP_011866278.1.
- Magnesium [extracellular space] <-> Magnesium [periplasm]. Magnesium (Mg+2) transport via diffusion (extracellular to periplasm), encoded by WP_011864713.1 or WP_011865590.1 or WP_011866080.1 or WP_011866278.1.
- Minocycline [extracellular space] <-> Minocycline [periplasm]. Minocycline transport via diffusion (extracellular to periplasm), encoded by WP_011866080.1 or WP_011866278.1.
- Mn2+ [extracellular space] <-> Mn2+ [periplasm]. Manganese (Mn+2) transport via diffusion (extracellular to periplasm), encoded by WP_011864713.1 or WP_011865590.1 or WP_011866080.1 or WP_011866278.1.
- Nitrous oxide [extracellular space] <-> Nitrous oxide [periplasm]. Nitrious oxide transport via diffusion (extracellular to periplasm), encoded by WP_011866080.1 or WP_011866278.1.
- Nicotinate [extracellular space] <-> Nicotinate [periplasm]. Nicotinic acid transport via diffusion (extracellular to periplasm), encoded by WP_011866080.1 or WP_011866278.1.
- Sodium [extracellular space] <-> Sodium [periplasm]. Sodium transport via diffusion (extracellular to periplasm), encoded by WP_011864713.1 or WP_011865590.1 or WP_011866080.1 or WP_011866278.1.
- Ammonium [extracellular space] <-> Ammonium [periplasm]. Ammonia transport via diffusion (extracellular to periplasm), encoded by WP_011864713.1 or WP_011865590.1 or WP_011866080.1 or WP_011866278.1 (can also be spontaneous).
- Nickel [extracellular space] <-> Nickel [periplasm]. Nickel transport via diffusion (extracellular to periplasm), encoded by WP_011864713.1 or WP_011865590.1 or WP_011866080.1 or WP_011866278.1.
- NMN [extracellular space] <-> NMN [periplasm]. NMN transport via diffusion (extracellular to periplasm), encoded by WP_011866080.1 or WP_011866278.1.
- Nitrite [extracellular space] <-> Nitrite [periplasm]. Nitrite transport via diffusion (extracellular to periplasm), encoded by WP_011864713.1 or WP_011865590.1 or WP_011866080.1 or WP_011866278.1.
- Nitrate [extracellular space] <-> Nitrate [periplasm]. Nitrate transport via diffusion (extracellular to periplasm), encoded by WP_011864713.1 or WP_011865590.1 or WP_011866080.1 or WP_011866278.1.
- Nitric oxide [extracellular space] <-> Nitric oxide [periplasm]. Nitric oxide transport via diffusion (extracellular to periplasm), encoded by WP_011866080.1 or WP_011866278.1.
- O2 [extracellular space] <-> O2 [periplasm]. Oxygen transport via diffusion (extracellular to periplasm), encoded by WP_011866080.1 or WP_011866278.1.
- Oxaloacetate [extracellular space] <-> Oxaloacetate [periplasm]. Oxaloacetate transport via diffusion extracellular to periplasm (EC 5.3.2.2), encoded by WP_011865227.1 or WP_011866080.1 or WP_011866278.1.
- Octanoate (n-C8:0) [extracellular space] <-> Octanoate (n-C8:0) [periplasm]. Octanoate transport via diffusion (extracellular to periplasm), encoded by WP_011866080.1 or WP_011866278.1.
- Ornithine [extracellular space] <-> Ornithine [periplasm]. Ornithine transport via diffusion (extracellular to periplasm), encoded by WP_011866080.1 or WP_011866278.1.
- Phenylacetaldehyde [extracellular space] <-> Phenylacetaldehyde [periplasm]. Phenethylacetaldehyde transport via diffusion (extracellular to periplasm), encoded by WP_011866080.1 or WP_011866278.1.
- Phosphate [extracellular space] <-> Phosphate [periplasm]. Phosphate transport via diffusion (extracellular to periplasm), encoded by WP_011864713.1 or WP_011865590.1 or WP_011866080.1 or WP_011866278.1.
- Propionate (n-C3:0) [extracellular space] <-> Propionate (n-C3:0) [periplasm]. Propionate transport via diffusion, encoded by WP_011864713.1 or WP_011865590.1 or WP_011866080.1 or WP_011866278.1.
- Phenylpropanoate [extracellular space] <-> Phenylpropanoate [periplasm]. 3-phenylpropionate transport via diffusion (extracellular to periplasm), encoded by WP_011866080.1 or WP_011866278.1.
- L-Prolinylglycine [extracellular space] <-> L-Prolinylglycine [periplasm]. L-Prolinylglycine transport via diffusion (extracellular to periplasm), encoded by WP_011866080.1 or WP_011866278.1.
- L-Proline [extracellular space] <-> L-Proline [periplasm]. L-proline transport via diffusion (extracellular to periplasm), encoded by WP_011866080.1 or WP_011866278.1.
- Putrescine [extracellular space] <-> Putrescine [periplasm]. Putrescine transport via diffusion (extracellular to periplasm), encoded by WP_011866080.1 or WP_011866278.1.
- Pyruvate [extracellular space] <-> Pyruvate [periplasm]. Pyruvate transport via diffusion (extracellular to periplasm), encoded by WP_011864713.1 or WP_011865590.1 or WP_011866080.1 or WP_011866278.1.
- Quinate [extracellular space] <-> Quinate [periplasm]. Quinate transport via diffusion (extracellular to periplasm), encoded by WP_011866080.1 or WP_011866278.1.
- Raffinose [extracellular space] <-> Raffinose [periplasm]. Raffinose transport transport via diffusion extracellular to periplasm, encoded by WP_011865227.1 or WP_011866080.1 or WP_011866278.1.
- L-Serine [extracellular space] <-> L-Serine [periplasm]. L-serine transport via diffusion (extracellular to periplasm), encoded by WP_011866080.1 or WP_011866278.1.
- Sulfite [extracellular space] <-> Sulfite [periplasm]. Sulfite transport via diffusion (extracellular to periplasm), encoded by WP_011864713.1 or WP_011865590.1 or WP_011866080.1 or WP_011866278.1.
- Sulfate [extracellular space] <-> Sulfate [periplasm]. Sulfate transport via diffusion (extracellular to periplasm), encoded by WP_011864713.1 or WP_011865590.1 or WP_011866080.1 or WP_011866278.1.
- Succinate [extracellular space] <-> Succinate [periplasm]. Succinate transport via diffusion (extracellular to periplasm), encoded by WP_011866080.1 or WP_011866278.1.
- Sucrose [extracellular space] <-> Sucrose [periplasm]. Sucrose transport transport via diffusion (extracellular to periplasm), encoded by WP_011866080.1 or WP_011866278.1.
- Sucrose [periplasm] -> Sucrose [cytosol]. Sucrose transport via permease, no gene assigned.
- D-tartrate [extracellular space] <-> D-tartrate [periplasm]. D-tartrate transport via diffusion (extracellular to periplasm), encoded by WP_011866080.1 or WP_011866278.1.
- Taurine [extracellular space] <-> Taurine [periplasm]. Taurine transport via diffusion (extracellular to periplasm), encoded by WP_011864713.1 or WP_011865590.1 or WP_011866080.1 or WP_011866278.1.
- Thiocyanate [extracellular space] <-> Thiocyanate [periplasm]. Thiocyanate transport via diffusion (extracellular to periplasm), encoded by WP_011866080.1 or WP_011866278.1.
- Tetrathionate [extracellular space] <-> Tetrathionate [periplasm]. Tetrathionate transport via diffusion extracellular to periplasm, encoded by WP_011865227.1 or WP_011866080.1 or WP_011866278.1.
- Thymidine [extracellular space] <-> Thymidine [periplasm]. Thymidine transport via diffusion (extracellular to periplasm), encoded by WP_011866080.1 or WP_011866278.1.
- L-Threonine [extracellular space] <-> L-Threonine [periplasm]. L-threonine transport via diffusion (extracellular to periplasm), encoded by WP_011866080.1 or WP_011866278.1.
- Trimethylamine N-oxide [extracellular space] <-> Trimethylamine N-oxide [periplasm]. Trimethylamine N-oxide transport via diffusion (extracellular to periplasm), encoded by WP_011866080.1 or WP_011866278.1.
- Trimethylamine [extracellular space] <-> Trimethylamine [periplasm]. Trimethylamine transport via diffusion (extracellular to periplasm), encoded by WP_011866080.1 or WP_011866278.1.
- Trehalose [extracellular space] <-> Trehalose [periplasm]. Trehalose transport via diffusion (extracellular to periplasm), encoded by WP_011866080.1 or WP_011866278.1.
- L-Tryptophan [extracellular space] <-> L-Tryptophan [periplasm]. L-tryptophan transport via diffusion (extracellular to periplasm), encoded by WP_011866080.1 or WP_011866278.1.
- Thiosulfate [extracellular space] <-> Thiosulfate [periplasm]. Thiosulfate transport via diffusion (extracellular to periplasm), encoded by WP_011864713.1 or WP_011865590.1 or WP_011866080.1 or WP_011866278.1.
- Tetracycline [extracellular space] <-> Tetracycline [periplasm]. Tetracycline transport via diffusion (extracellular to periplasm), encoded by WP_011866080.1 or WP_011866278.1.
- L-Tyrosine [extracellular space] <-> L-Tyrosine [periplasm]. L-tyrosine transport via diffusion (extracellular to periplasm), encoded by WP_011866080.1 or WP_011866278.1 or WP_041407439.1.
- UDP-N-acetyl-D-glucosamine [extracellular space] <-> UDP-N-acetyl-D-glucosamine [periplasm]. UDP-N-acetyl-D-glucosamine transport via diffusion (extracellular to periplasm), encoded by WP_011866080.1 or WP_011866278.1.
- UDP-N-acetyl-D-galactosamine [extracellular space] <-> UDP-N-acetyl-D-galactosamine [periplasm]. UDP-N-acetyl-D-galactosamine transport via diffusion (extracellular to periplasm), encoded by WP_011866080.1 or WP_011866278.1.
- UDPgalactose [extracellular space] <-> UDPgalactose [periplasm]. UDPgalactose transport via diffusion (extracellular to periplasm), encoded by WP_011866080.1 or WP_011866278.1.
- UDP-D-glucuronate [extracellular space] <-> UDP-D-glucuronate [periplasm]. UDP-D-glucuronate transport via diffusion (extracellular to periplasm), encoded by WP_011866080.1 or WP_011866278.1.
- UDPglucose [extracellular space] <-> UDPglucose [periplasm]. UDPglucose transport via diffusion (extracellular to periplasm), encoded by WP_011866080.1 or WP_011866278.1.
- UMP [extracellular space] <-> UMP [periplasm]. UMP transport via diffusion (extracellular to periplasm), encoded by WP_011866080.1 or WP_011866278.1.
- Urea [extracellular space] <-> Urea [periplasm]. Urea transport via diffusion (extracellular to periplasm), encoded by WP_011866080.1 or WP_011866278.1.
- L-Valine [extracellular space] <-> L-Valine [periplasm]. L-valine transport via diffusion (extracellular to periplasm), encoded by WP_011864713.1 or WP_011865590.1 or WP_011866080.1 or WP_011866278.1.
- Xanthine [extracellular space] <-> Xanthine [periplasm]. Xanthine transport via diffusion (extracellular to periplasm), encoded by WP_011866080.1 or WP_011866278.1.
- Xanthosine 5'-phosphate [extracellular space] <-> Xanthosine 5'-phosphate [periplasm]. XMP transport via diffusion (extracellular to periplasm), encoded by WP_011866080.1 or WP_011866278.1.
- Xanthosine [extracellular space] <-> Xanthosine [periplasm]. Xanthosine transport via diffusion (extracellular to periplasm), encoded by WP_011866080.1 or WP_011866278.1.
- D-Xylose [extracellular space] <-> D-Xylose [periplasm]. D-xylose transport via diffusion (extracellular to periplasm), encoded by WP_011866080.1 or WP_011866278.1.
- Zinc [extracellular space] <-> Zinc [periplasm]. Zinc (Zn+2) transport via diffusion (extracellular to periplasm), encoded by WP_011864713.1 or WP_011865590.1 or WP_011866080.1 or WP_011866278.1.

Genes: WP_011866080.1, WP_011866278.1, WP_011865227.1, WP_011864713.1, WP_011865590.1, WP_011864894.1, WP_011865327.1, WP_041407439.1